# Cardiolipin Biosynthesis CL(15:0/i-17:0/i-17:0/25:0) (SMP0663773)

Organism: Rattus norvegicus
Category: Metabolite Pathway / Metabolic
Propagated by homology from SMP0223259

## Description
Cardiolipin (CL) is an important component of the inner mitochondrial membrane where it constitutes about 20% of the total lipid composition. It is essential for the optimal function of numerous enzymes that are involved in mitochondrial energy metabolism (Wikipedia). Cardiolipin biosynthesis occurs mainly in the mitochondria, but there also exists an alternative synthesis route for CDP-diacylglycerol that takes place in the endoplasmic reticulum. This second route may supplement this pathway. All membrane-localized enzymes are coloured dark green in the image. First, dihydroxyacetone phosphate (or glycerone phosphate) from glycolysis is used by the cytosolic enzyme glycerol-3-phosphate dehydrogenase [NAD(+)] to synthesize sn-glycerol 3-phosphate. Second, the mitochondrial outer membrane enzyme glycerol-3-phosphate acyltransferase esterifies an acyl-group to the sn-1 position of sn-glycerol 3-phosphate to form 1-acyl-sn-glycerol 3-phosphate (lysophosphatidic acid or LPA). Third, the enzyme 1-acyl-sn-glycerol-3-phosphate acyltransferase converts LPA into phosphatidic acid (PA or 1,2-diacyl-sn-glycerol 3-phosphate) by esterifying an acyl-group to the sn-2 position of the glycerol backbone. PA is then transferred to the inner mitochondrial membrane to continue cardiolipin synthesis. Fourth, magnesium-dependent phosphatidate cytidylyltransferase catalyzes the conversion of PA into CDP-diacylglycerol. Fifth, CDP-diacylglycerol--glycerol-3-phosphate 3-phosphatidyltransferase synthesizes phosphatidylglycerophosphate (PGP). Sixth, phosphatidylglycerophosphatase and protein-tyrosine phosphatase dephosphorylates PGP to form phosphatidylglycerol (PG). Last, cardiolipin synthase catalyzes the synthesis of cardiolipin by transferring a phosphatidyl group from a second CDP-diacylglycerol to PG. It requires a divalent metal cation cofactor.

## References
PMID 15057822, PMID 22673903, PMID 15489334, PMID 15632090